Gordonibacter pamelaeae 7-10-1-bT, DSM 19378 (opencobra/cobratoolbox): Glycerophospholipid metabolism
Organism: Gordonibacter pamelaeae
117 reactions and 11 genes.

reaction | equation | compartment | EC | gene rule | PMID
diacylglycerol kinase (n-C12:0) | 1,2-Diacyl-sn-glycerol (didodecanoyl, n-C12:0) + ATP => ADP + proton + 1,2-didodecanoyl-sn-glycerol 3-phosphate | cytosol | - | 657308.3.peg.3017 | -
CDP-diacylglycerol synthetase (n-C12:0) | CTP + proton + 1,2-didodecanoyl-sn-glycerol 3-phosphate => CDP-1,2-didodecanoylglycerol + Diphosphate | cytosol | 2.7.7.41 | 657308.3.peg.351 | -
Phosphatidylglycerol synthase (n-C12:0) | CDP-1,2-didodecanoylglycerol + Glycerol 3-phosphate => CMP + proton + Phosphatidylglycerophosphate (didodecanoyl, n-C12:0) | cytosol | 2.7.8.5 | 657308.3.peg.12 | -
diacylglycerol kinase (n-C14:0) | 1,2-Diacyl-sn-glycerol (ditetradecanoyl, n-C14:0) + ATP => ADP + proton + 1,2-ditetradecanoyl-sn-glycerol 3-phosphate | cytosol | - | 657308.3.peg.3017 | -
CDP-diacylglycerol synthetase (n-C14:0) | CTP + proton + 1,2-ditetradecanoyl-sn-glycerol 3-phosphate => CDP-1,2-ditetradecanoylglycerol + Diphosphate | cytosol | 2.7.7.41 | 657308.3.peg.351 | -
Phosphatidylglycerol synthase (n-C14:0) | CDP-1,2-ditetradecanoylglycerol + Glycerol 3-phosphate => CMP + proton + Phosphatidylglycerophosphate (ditetradecanoyl, n-C14:0) | cytosol | - | 657308.3.peg.12 | -
diacylglycerol kinase (n-C14:1) | 1,2-Diacyl-sn-glycerol (ditetradec-7-enoyl, n-C14:1) + ATP => ADP + proton + 1,2-ditetradec-7-enoyl-sn-glycerol 3-phosphate | cytosol | - | 657308.3.peg.3017 | -
CDP-diacylglycerol synthetase (n-C14:1) | CTP + proton + 1,2-ditetradec-7-enoyl-sn-glycerol 3-phosphate => CDP-1,2-ditetradec-7-enoylglycerol + Diphosphate | cytosol | 2.7.7.41 | 657308.3.peg.351 | -
Phosphatidylglycerol synthase (n-C14:1) | CDP-1,2-ditetradec-7-enoylglycerol + Glycerol 3-phosphate => CMP + proton + Phosphatidylglycerophosphate (ditetradec-7-enoyl, n-C14:1) | cytosol | - | 657308.3.peg.12 | -
diacylglycerol kinase (n-C16:0) | 1,2-Diacyl-sn-glycerol (dihexadecanoyl, n-C16:0) + ATP => ADP + proton + 1,2-dihexadecanoyl-sn-glycerol 3-phosphate | cytosol | 2.7.1.107 | 657308.3.peg.3017 | -
CDP-diacylglycerol synthetase (n-C16:0) | CTP + proton + 1,2-dihexadecanoyl-sn-glycerol 3-phosphate => CDP-1,2-dihexadecanoylglycerol + Diphosphate | cytosol | 2.7.7.41 | 657308.3.peg.351 | -
Phosphatidylglycerol synthase (n-C16:0) | CDP-1,2-dihexadecanoylglycerol + Glycerol 3-phosphate => CMP + proton + Phosphatidylglycerophosphate (dihexadecanoyl, n-C16:0) | cytosol | 2.7.8.5 | 657308.3.peg.12 | -
diacylglycerol kinase (n-C16:1) | 1,2-Diacyl-sn-glycerol (dihexadec-9-enoyl, n-C16:1) + ATP => ADP + proton + 1,2-dihexadec-9-enoyl-sn-glycerol 3-phosphate | cytosol | - | 657308.3.peg.3017 | -
CDP-diacylglycerol synthetase (n-C16:1) | CTP + proton + 1,2-dihexadec-9-enoyl-sn-glycerol 3-phosphate => CDP-1,2-dihexadec-9-enoylglycerol + Diphosphate | cytosol | 2.7.7.41 | 657308.3.peg.351 | -
Phosphatidylglycerol synthase (n-C16:1) | CDP-1,2-dihexadec-9-enoylglycerol + Glycerol 3-phosphate => CMP + proton + Phosphatidylglycerophosphate (dihexadec-9-enoyl, n-C16:1) | cytosol | 2.7.8.5 | 657308.3.peg.12 | -
diacylglycerol kinase (n-C18:0) | 1,2-Diacyl-sn-glycerol (dioctadecanoyl, n-C18:0) + ATP => ADP + proton + 1,2-dioctadecanoyl-sn-glycerol 3-phosphate | cytosol | - | 657308.3.peg.3017 | -
CDP-diacylglycerol synthetase (n-C18:0) | CTP + proton + 1,2-dioctadecanoyl-sn-glycerol 3-phosphate => CDP-1,2-dioctadecanoylglycerol + Diphosphate | cytosol | 2.7.7.41 | 657308.3.peg.351 | -
Phosphatidylglycerol synthase (n-C18:0) | CDP-1,2-dioctadecanoylglycerol + Glycerol 3-phosphate => CMP + proton + Phosphatidylglycerophosphate (dioctadecanoyl, n-C18:0) | cytosol | 2.7.8.5 | 657308.3.peg.12 | -
diacylglycerol kinase (n-C18:1) | 1,2-Diacyl-sn-glycerol (dioctadec-11-enoyl, n-C18:1) + ATP => ADP + proton + 1,2-dioctadec-11-enoyl-sn-glycerol 3-phosphate | cytosol | - | 657308.3.peg.3017 | -
CDP-diacylglycerol synthetase (n-C18:1) | CTP + proton + 1,2-dioctadec-11-enoyl-sn-glycerol 3-phosphate => CDP-1,2-dioctadec-11-enoylglycerol + Diphosphate | cytosol | 2.7.7.41 | 657308.3.peg.351 | -
Phosphatidylglycerol synthase (n-C18:1) | CDP-1,2-dioctadec-11-enoylglycerol + Glycerol 3-phosphate => CMP + proton + Phosphatidylglycerophosphate (dioctadec-11-enoyl, n-C18:1) | cytosol | 2.7.8.5 | 657308.3.peg.12 | -
dihydroxyacetone kinase | ATP + glycerone => ADP + Dihydroxyacetone phosphate + proton | cytosol | 2.7.1.29 | 657308.3.peg.2522 | -
Glycerol-3-Phosphate Dehydrogenase (NAD) | Glycerol 3-phosphate + Nicotinamide adenine dinucleotide <=> Dihydroxyacetone phosphate + proton + Nicotinamide adenine dinucleotide - reduced | cytosol | 1.1.1.8, 1.1.1.94 | 657308.3.peg.213 | -
glycerol-3-phosphate dehydrogenase (NADP) | Glycerol 3-phosphate + Nicotinamide adenine dinucleotide phosphate <=> Dihydroxyacetone phosphate + proton + Nicotinamide adenine dinucleotide phosphate - reduced | cytosol | 1.1.1.94 | 657308.3.peg.213 | -
Glycerol Kinase | ATP + Glycerol => ADP + Glycerol 3-phosphate + proton | cytosol | 2.7.1.30 | 657308.3.peg.2707 and 657308.3.peg.2708 | -
glycerol-3-phosphate acyltransferase (C12:0) | Dodecanoyl-ACP (n-C12:0ACP) + Glycerol 3-phosphate => 1-acyl-sn-glycerol 3-phosphate(2-) + acyl carrier protein | cytosol | 2.3.1.15 | 657308.3.peg.178 and 657308.3.peg.214 | -
1-tetradecanoyl-sn-glycerol 3-phosphate O-acyltransferase (n-C12:0) | 1-acyl-sn-glycerol 3-phosphate(2-) + Dodecanoyl-ACP (n-C12:0ACP) => acyl carrier protein + 1,2-didodecanoyl-sn-glycerol 3-phosphate | cytosol | 2.3.1.51 | 657308.3.peg.1748 | -
hexadecanoyl-ACP[acyl-carrier-protein] transferase | Coenzyme A + Palmitoyl-ACP (n-C16:0ACP) <=> acyl carrier protein + Palmitoyl-CoA (n-C16:0CoA) | cytosol | - | - | -
stearyl-ACP[acyl-carrier-protein] transferase | Coenzyme A + Octadecanoyl-ACP (n-C18:0ACP) <=> acyl carrier protein + Stearoyl-CoA (n-C18:0CoA) | cytosol | - | - | -
tetradecanoyl-ACP[acyl-carrier-protein] transferase | Coenzyme A + Myristoyl-ACP (n-C14:0ACP) <=> acyl carrier protein + Tetradecanoyl-CoA (n-C14:0CoA) | cytosol | - | - | -
myristoyl-1-acylglycerol-3-phosphate O-acyltransferase | 1-tetradecanoyl-sn-glycerol 3-phosphate + Tetradecanoyl-CoA (n-C14:0CoA) => Coenzyme A + 1,2-ditetradecanoyl-sn-glycerol 3-phosphate | cytosol | - | 657308.3.peg.1748 | -
stearoyl-1-acylglycerol-3-phosphate O-acyltransferase | 1-octadecanoyl-sn-glycerol 3-phosphate + Stearoyl-CoA (n-C18:0CoA) => Coenzyme A + 1,2-dioctadecanoyl-sn-glycerol 3-phosphate | cytosol | - | 657308.3.peg.1748 | -
palmitoyl-1-acylglycerol-3-phosphate O-acyltransferase | 1-hexadecanoyl-sn-glycerol 3-phosphate + Palmitoyl-CoA (n-C16:0CoA) => Coenzyme A + 1,2-dihexadecanoyl-sn-glycerol 3-phosphate | cytosol | - | 657308.3.peg.1748 | -
Lysophospholipase L1 (2-acylglycerophosphotidate, n-C12:0) | 1-acyl-sn-glycerol 3-phosphate(2-) + Water => laurate + Glycerol 3-phosphate + proton | cytosol | - | 657308.3.peg.2663 | -
glycerol-3-phosphate acyltransferase (C14:0) | Glycerol 3-phosphate + Myristoyl-ACP (n-C14:0ACP) => 1-tetradecanoyl-sn-glycerol 3-phosphate + acyl carrier protein | cytosol | 2.3.1.15 | 657308.3.peg.178 and 657308.3.peg.214 | -
1-tetradecanoyl-sn-glycerol 3-phosphate O-acyltransferase (n-C14:0) | 1-tetradecanoyl-sn-glycerol 3-phosphate + Myristoyl-ACP (n-C14:0ACP) => acyl carrier protein + 1,2-ditetradecanoyl-sn-glycerol 3-phosphate | cytosol | 2.3.1.51 | 657308.3.peg.1748 | -
Lysophospholipase L1 (2-acylglycerophosphotidate, n-C14:0) | 1-tetradecanoyl-sn-glycerol 3-phosphate + Water => Glycerol 3-phosphate + proton + tetradecanoate (n-C14:0) | cytosol | - | 657308.3.peg.2663 | -
glycerol-3-phosphate acyltransferase (C14:1) | Glycerol 3-phosphate + cis-tetradec-7-enoyl-[acyl-carrier protein] (n-C14:1) => 1-tetradec-7-enoyl-sn-glycerol 3-phosphate + acyl carrier protein | cytosol | 2.3.1.15 | 657308.3.peg.178 and 657308.3.peg.214 | -
1-tetradec-7-enoyl-sn-glycerol 3-phosphate O-acyltransferase (n-C14:1) | 1-tetradec-7-enoyl-sn-glycerol 3-phosphate + cis-tetradec-7-enoyl-[acyl-carrier protein] (n-C14:1) => acyl carrier protein + 1,2-ditetradec-7-enoyl-sn-glycerol 3-phosphate | cytosol | 2.3.1.51 | 657308.3.peg.1748 | -
Lysophospholipase L1 (2-acylglycerophosphotidate, n-C14:1) | 1-tetradec-7-enoyl-sn-glycerol 3-phosphate + Water => Glycerol 3-phosphate + proton + tetradecenoate (n-C14:1) | cytosol | - | 657308.3.peg.2663 | -
glycerol-3-phosphate acyltransferase (C16:0) | Glycerol 3-phosphate + Palmitoyl-ACP (n-C16:0ACP) => 1-hexadecanoyl-sn-glycerol 3-phosphate + acyl carrier protein | cytosol | 2.3.1.15 | 657308.3.peg.178 and 657308.3.peg.214 | -
1-hexadecanoyl-sn-glycerol 3-phosphate O-acyltransferase (n-C16:0) | 1-hexadecanoyl-sn-glycerol 3-phosphate + Palmitoyl-ACP (n-C16:0ACP) => acyl carrier protein + 1,2-dihexadecanoyl-sn-glycerol 3-phosphate | cytosol | 2.3.1.51 | 657308.3.peg.1748 | -
Lysophospholipase L1 (2-acylglycerophosphotidate, n-C16:0) | 1-hexadecanoyl-sn-glycerol 3-phosphate + Water => Glycerol 3-phosphate + proton + Hexadecanoate (n-C16:0) | cytosol | - | 657308.3.peg.2663 | -
glycerol-3-phosphate acyltransferase (C16:1) | Glycerol 3-phosphate + cis-hexadec-9-enoyl-[acyl-carrier protein] (n-C16:1) => 1-hexadec-9-enoyl-sn-glycerol 3-phosphate + acyl carrier protein | cytosol | 2.3.1.15 | 657308.3.peg.178 and 657308.3.peg.214 | -
1-hexadec-7-enoyl-sn-glycerol 3-phosphate O-acyltransferase (n-C16:1) | 1-hexadec-9-enoyl-sn-glycerol 3-phosphate + cis-hexadec-9-enoyl-[acyl-carrier protein] (n-C16:1) => acyl carrier protein + 1,2-dihexadec-9-enoyl-sn-glycerol 3-phosphate | cytosol | 2.3.1.51 | 657308.3.peg.1748 | -
Lysophospholipase L1 (2-acylglycerophosphotidate, n-C16:1) | 1-hexadec-9-enoyl-sn-glycerol 3-phosphate + Water => Glycerol 3-phosphate + proton + Hexadecenoate (n-C16:1) | cytosol | - | 657308.3.peg.2663 | -
glycerol-3-phosphate acyltransferase (C18:0) | Glycerol 3-phosphate + Octadecanoyl-ACP (n-C18:0ACP) => 1-octadecanoyl-sn-glycerol 3-phosphate + acyl carrier protein | cytosol | 2.3.1.15 | 657308.3.peg.178 and 657308.3.peg.214 | -
1-octadecanoyl-sn-glycerol 3-phosphate O-acyltransferase (n-C18:0) | 1-octadecanoyl-sn-glycerol 3-phosphate + Octadecanoyl-ACP (n-C18:0ACP) => acyl carrier protein + 1,2-dioctadecanoyl-sn-glycerol 3-phosphate | cytosol | 2.3.1.51 | 657308.3.peg.1748 | -
Lysophospholipase L1 (2-acylglycerophosphotidate, n-C18:0) | 1-octadecanoyl-sn-glycerol 3-phosphate + Water => Glycerol 3-phosphate + proton + octadecanoate (n-C18:0) | cytosol | - | 657308.3.peg.2663 | -
glycerol-3-phosphate acyltransferase (C18:1) | Glycerol 3-phosphate + cis-octadec-11-enoyl-[acyl-carrier protein] (n-C18:1) => 1-octadec-11-enoyl-sn-glycerol 3-phosphate + acyl carrier protein | cytosol | 2.3.1.15 | 657308.3.peg.178 and 657308.3.peg.214 | -
1-octadec-7-enoyl-sn-glycerol 3-phosphate O-acyltransferase (n-C18:1) | 1-octadec-11-enoyl-sn-glycerol 3-phosphate + cis-octadec-11-enoyl-[acyl-carrier protein] (n-C18:1) => acyl carrier protein + 1,2-dioctadec-11-enoyl-sn-glycerol 3-phosphate | cytosol | 2.3.1.51 | 657308.3.peg.1748 | -
Lysophospholipase L1 (2-acylglycerophosphotidate, n-C18:1) | 1-octadec-11-enoyl-sn-glycerol 3-phosphate + Water => Glycerol 3-phosphate + proton + octadecenoate (n-C18:1) | cytosol | - | 657308.3.peg.2663 | -
anteisopentadecanoyl-glycerol-3-phosphate O-acyltransferase | fa4coa,Anteiso-C15:0 CoA Anteisopentadecanoyl-CoA + Glycerol 3-phosphate + proton => 1-anteisopentadecanoyl-sn-glycerol 3-phosphate (12-methyl-tetradecanoyl, anteiso-C15) + Coenzyme A | cytosol | - | 657308.3.peg.178 and 657308.3.peg.214 | -
anteisopentadecanoyl-1-acylglycerol-3-phosphate O-acyltransferase | 1-anteisopentadecanoyl-sn-glycerol 3-phosphate (12-methyl-tetradecanoyl, anteiso-C15) + fa4coa,Anteiso-C15:0 CoA Anteisopentadecanoyl-CoA => Coenzyme A + proton + 1,2-dianteisopentadecanoyl-sn-glycerol 3-phosphate (12-methyl-tetradecanoyl, anteiso-C15) | cytosol | - | 657308.3.peg.1748 | -
anteisopentadecanoyl-phosphatidate cytidylyltransferase | CTP + proton + 1,2-dianteisopentadecanoyl-sn-glycerol 3-phosphate (12-methyl-tetradecanoyl, anteiso-C15) => CDP-1,2-dianteisopentadecanoylglycerol (12-methyl-tetradecanoyl, anteiso-C15) + Diphosphate | cytosol | - | 657308.3.peg.351 | -
anteisopentadecanoyl-CDPdiacylglycerolsn-glycerol-3-phosphate 3-phosphatidyltransferase | CDP-1,2-dianteisopentadecanoylglycerol (12-methyl-tetradecanoyl, anteiso-C15) + Glycerol 3-phosphate => CMP + proton + Phosphatidylglycerophosphate (12-methyl-tetradecanoyl, anteiso-C15) | cytosol | - | 657308.3.peg.12 | -
anteisoheptadecanoyl-glycerol-3-phosphate O-acyltransferase | fa12coa,Anteiso-C17:0 CoA Anteisoheptadecanoyl-CoA + Glycerol 3-phosphate => 1-anteisoheptadecanoyl-sn-glycerol 3-phosphate (14-methyl-hexadecanoyl, anteiso-C17) + Coenzyme A | cytosol | - | 657308.3.peg.178 and 657308.3.peg.214 | -
anteisoheptadecanoyl-1-acylglycerol-3-phosphate O-acyltransferase | 1-anteisoheptadecanoyl-sn-glycerol 3-phosphate (14-methyl-hexadecanoyl, anteiso-C17) + fa12coa,Anteiso-C17:0 CoA Anteisoheptadecanoyl-CoA => Coenzyme A + 1,2-dianteisoheptadecanoyl-sn-glycerol 3-phosphate (14-methyl-hexadecanoyl, anteiso-C17) | cytosol | - | 657308.3.peg.1748 | -
anteisoheptadecanoyl-phosphatidate cytidylyltransferase | CTP + proton + 1,2-dianteisoheptadecanoyl-sn-glycerol 3-phosphate (14-methyl-hexadecanoyl, anteiso-C17) => CDP-1,2-dianteisoheptadecanoylglycerol (14-methyl-hexadecanoyl, anteiso-C17) + Diphosphate | cytosol | - | 657308.3.peg.351 | -
anteisoheptadecanoyl-CDPdiacylglycerolsn-glycerol-3-phosphate 3-phosphatidyltransferase | CDP-1,2-dianteisoheptadecanoylglycerol (14-methyl-hexadecanoyl, anteiso-C17) + Glycerol 3-phosphate => CMP + proton + Phosphatidylglycerophosphate (14-methyl-hexadecanoyl, anteiso-C17) | cytosol | - | 657308.3.peg.12 | -
isotetradecanoyl-glycerol-3-phosphate O-acyltransferase | Glycerol 3-phosphate + proton + fa1coa,Iso-C14:0 CoA Isotetradecanoyl-CoA => 1-isotetradecanoyl-sn-glycerol 3-phosphate (12-methyl-tridecanoyl, iso-C14) + Coenzyme A | cytosol | - | 657308.3.peg.178 and 657308.3.peg.214 | -
isotetradecanoyl-1-acylglycerol-3-phosphate O-acyltransferase | 1-isotetradecanoyl-sn-glycerol 3-phosphate (12-methyl-tridecanoyl, iso-C14) + fa1coa,Iso-C14:0 CoA Isotetradecanoyl-CoA => Coenzyme A + proton + 1,2-diisotetradecanoyl-sn-glycerol 3-phosphate (12-methyl-tridecanoyl, iso-C14) | cytosol | - | 657308.3.peg.1748 | -
isotetradecanoyl-phosphatidate cytidylyltransferase | CTP + proton + 1,2-diisotetradecanoyl-sn-glycerol 3-phosphate (12-methyl-tridecanoyl, iso-C14) => CDP-1,2-diisotetradecanoylglycerol (12-methyl-tridecanoyl, iso-C14) + Diphosphate | cytosol | - | 657308.3.peg.351 | -
isotetradecanoyl-CDPdiacylglycerolsn-glycerol-3-phosphate 3-phosphatidyltransferase | CDP-1,2-diisotetradecanoylglycerol (12-methyl-tridecanoyl, iso-C14) + Glycerol 3-phosphate => CMP + proton + Phosphatidylglycerophosphate (12-methyltridecanoyl, iso-C14) | cytosol | - | 657308.3.peg.12 | -
isopentadecanoyl-glycerol-3-phosphate O-acyltransferase | Glycerol 3-phosphate + proton + fa3coa,Iso-C15:0 CoA Isopentadecanoyl-CoA => 1-isopentadecanoyl-sn-glycerol 3-phosphate (13-methyl-tetradecanoyl, iso-C15) + Coenzyme A | cytosol | - | 657308.3.peg.178 and 657308.3.peg.214 | -
isopentadecanoyl-1-acylglycerol-3-phosphate O-acyltransferase | 1-isopentadecanoyl-sn-glycerol 3-phosphate (13-methyl-tetradecanoyl, iso-C15) + fa3coa,Iso-C15:0 CoA Isopentadecanoyl-CoA => Coenzyme A + proton + 1,2-diisopentadecanoyl-sn-glycerol 3-phosphate (13-methyl-tetradecanoyl, iso-C15) | cytosol | - | 657308.3.peg.1748 | -
isopentadecanoyl-phosphatidate cytidylyltransferase | CTP + proton + 1,2-diisopentadecanoyl-sn-glycerol 3-phosphate (13-methyl-tetradecanoyl, iso-C15) => CDP-1,2-diisopentadecanoylglycerol (13-methyl-tetradecanoyl, iso-C15) + Diphosphate | cytosol | - | 657308.3.peg.351 | -
isopentadecanoyl-CDPdiacylglycerolsn-glycerol-3-phosphate 3-phosphatidyltransferase | CDP-1,2-diisopentadecanoylglycerol (13-methyl-tetradecanoyl, iso-C15) + Glycerol 3-phosphate => CMP + proton + Phosphatidylglycerophosphate (13-methyltetradecanoyl, iso-C15) | cytosol | - | 657308.3.peg.12 | -
isohexadecanoyl-glycerol-3-phosphate O-acyltransferase | Glycerol 3-phosphate + proton + fa6coa,Iso-C16:0 CoA Isohexadecanoyl-CoA => 1-isohexadecanoyl-sn-glycerol 3-phosphate (14-methyl-pentadecanoyl, iso-C16) + Coenzyme A | cytosol | - | 657308.3.peg.178 and 657308.3.peg.214 | -
isohexadecanoyl-1-acylglycerol-3-phosphate O-acyltransferase | 1-isohexadecanoyl-sn-glycerol 3-phosphate (14-methyl-pentadecanoyl, iso-C16) + fa6coa,Iso-C16:0 CoA Isohexadecanoyl-CoA => Coenzyme A + proton + 1,2-diisohexadecanoyl-sn-glycerol 3-phosphate (14-methyl-pentadecanoyl, iso-C16) | cytosol | - | 657308.3.peg.1748 | -
isohexadecanoyl-phosphatidate cytidylyltransferase | CTP + proton + 1,2-diisohexadecanoyl-sn-glycerol 3-phosphate (14-methyl-pentadecanoyl, iso-C16) => CDP-1,2-diisohexadecanoylglycerol (14-methyl-pentadecanoyl, iso-C16) + Diphosphate | cytosol | - | 657308.3.peg.351 | -
isohexadecanoyl-CDPdiacylglycerolsn-glycerol-3-phosphate 3-phosphatidyltransferase | CDP-1,2-diisohexadecanoylglycerol (14-methyl-pentadecanoyl, iso-C16) + Glycerol 3-phosphate => CMP + proton + Phosphatidylglycerophosphate (14-methylpentadecanoyl, iso-C16) | cytosol | - | 657308.3.peg.12 | -
isoheptadecanoyl-glycerol-3-phosphate O-acyltransferase | Glycerol 3-phosphate + fa11coa, Iso-C17:0 CoA Isoheptadecanoyl-CoA => 1-isoheptadecanoyl-sn-glycerol 3-phosphate (15-methyl-hexadecanoyl, iso-C17) + Coenzyme A | cytosol | - | 657308.3.peg.178 and 657308.3.peg.214 | -
isoheptadecanoyl-1-acylglycerol-3-phosphate O-acyltransferase | 1-isoheptadecanoyl-sn-glycerol 3-phosphate (15-methyl-hexadecanoyl, iso-C17) + fa11coa, Iso-C17:0 CoA Isoheptadecanoyl-CoA => Coenzyme A + 1,2-diisoheptadecanoyl-sn-glycerol 3-phosphate (15-methyl-hexadecanoyl, iso-C17) | cytosol | - | 657308.3.peg.1748 | -
isoheptadecanoyl-phosphatidate cytidylyltransferase | CTP + proton + 1,2-diisoheptadecanoyl-sn-glycerol 3-phosphate (15-methyl-hexadecanoyl, iso-C17) => CDP-1,2-diisoheptadecanoylglycerol (15-methyl-hexadecanoyl, iso-C17) + Diphosphate | cytosol | - | 657308.3.peg.351 | -
isoheptadecanoyl-CDPdiacylglycerolsn-glycerol-3-phosphate 3-phosphatidyltransferase | CDP-1,2-diisoheptadecanoylglycerol (15-methyl-hexadecanoyl, iso-C17) + Glycerol 3-phosphate => CMP + proton + Phosphatidylglycerophosphate (15-methyl-hexadecanoyl, iso-C17) | cytosol | - | 657308.3.peg.12 | -
anteisoheptadecanoyl-Diacylglycerol kinase | 1,2-Dianteisoheptadecanoyl-sn-glycerol + ATP => ADP + proton + 1,2-dianteisoheptadecanoyl-sn-glycerol 3-phosphate (14-methyl-hexadecanoyl, anteiso-C17) | cytosol | - | 657308.3.peg.3017 | -
anteisopentadecanoyl-Diacylglycerol kinase | 1,2-Dianteisopentadecanoyl-sn-glycerol + ATP => ADP + proton + 1,2-dianteisopentadecanoyl-sn-glycerol 3-phosphate (12-methyl-tetradecanoyl, anteiso-C15) | cytosol | - | 657308.3.peg.3017 | -
isoheptadecanoyl-Diacylglycerol kinase | 1,2-Diisoheptadecanoyl-sn-glycerol + ATP => ADP + proton + 1,2-diisoheptadecanoyl-sn-glycerol 3-phosphate (15-methyl-hexadecanoyl, iso-C17) | cytosol | - | 657308.3.peg.3017 | -
isohexadecanoyl-Diacylglycerol kinase | 1,2-Diisohexadecanoyl-sn-glycerol + ATP => ADP + proton + 1,2-diisohexadecanoyl-sn-glycerol 3-phosphate (14-methyl-pentadecanoyl, iso-C16) | cytosol | - | 657308.3.peg.3017 | -
isopentadecanoyl-Diacylglycerol kinase | 1,2-Diisopentadecanoyl-sn-glycerol + ATP => ADP + proton + 1,2-diisopentadecanoyl-sn-glycerol 3-phosphate (13-methyl-tetradecanoyl, iso-C15) | cytosol | - | 657308.3.peg.3017 | -
isotetradecanoyl-Diacylglycerol kinase | 1,2-Diisotetradecanoyl-sn-glycerol + ATP => ADP + proton + 1,2-diisotetradecanoyl-sn-glycerol 3-phosphate (12-methyl-tridecanoyl, iso-C14) | cytosol | - | 657308.3.peg.3017 | -
Lysophospholipase L1 (2-acylglycerophosphoethanolamine, n-C12:0) | 1-Acyl-sn-glycero-3-phosphoethanolamine (n-C12:0) + Water => laurate + sn-Glycero-3-phosphoethanolamine + proton | cytosol | - | 657308.3.peg.2663 | -
Lysophospholipase L1 (2-acylglycerophosphoethanolamine, n-C14:0) | 1-Acyl-sn-glycero-3-phosphoethanolamine (n-C14:0) + Water => sn-Glycero-3-phosphoethanolamine + proton + tetradecanoate (n-C14:0) | cytosol | - | 657308.3.peg.2663 | -
Lysophospholipase L1 (2-acylglycerophosphoethanolamine, n-C14:1) | 1-Acyl-sn-glycero-3-phosphoethanolamine (n-C14:1) + Water => sn-Glycero-3-phosphoethanolamine + proton + tetradecenoate (n-C14:1) | cytosol | - | 657308.3.peg.2663 | -
Lysophospholipase L1 (2-acylglycerophosphoethanolamine, n-C16:0) | 1-Acyl-sn-glycero-3-phosphoethanolamine (n-C16:0) + Water => sn-Glycero-3-phosphoethanolamine + proton + Hexadecanoate (n-C16:0) | cytosol | - | 657308.3.peg.2663 | -
Lysophospholipase L1 (2-acylglycerophosphoethanolamine, n-C16:1) | 1-Acyl-sn-glycero-3-phosphoethanolamine (n-C16:1) + Water => sn-Glycero-3-phosphoethanolamine + proton + Hexadecenoate (n-C16:1) | cytosol | - | 657308.3.peg.2663 | -
Lysophospholipase L1 (2-acylglycerophosphoethanolamine, n-C18:0) | 1-Acyl-sn-glycero-3-phosphoethanolamine (n-C18:0) + Water => sn-Glycero-3-phosphoethanolamine + proton + octadecanoate (n-C18:0) | cytosol | - | 657308.3.peg.2663 | -
Lysophospholipase L1 (2-acylglycerophosphoethanolamine, n-C18:1) | 1-Acyl-sn-glycero-3-phosphoethanolamine (n-C18:1) + Water => sn-Glycero-3-phosphoethanolamine + proton + octadecenoate (n-C18:1) | cytosol | - | 657308.3.peg.2663 | -
Lysophospholipase L1 (2-acylglycerophosphoglycerol, n-C12:0) | 1-Acyl-sn-glycero-3-phosphoglycerol (n-C12:0) + Water => laurate + Glycerophosphoglycerol + proton | cytosol | - | 657308.3.peg.2663 | -
Lysophospholipase L1 (2-acylglycerophosphoglycerol, n-C14:0) | 1-Acyl-sn-glycero-3-phosphoglycerol (n-C14:0) + Water => Glycerophosphoglycerol + proton + tetradecanoate (n-C14:0) | cytosol | - | 657308.3.peg.2663 | -
Lysophospholipase L1 (2-acylglycerophosphoglycerol, n-C14:1) | 1-Acyl-sn-glycero-3-phosphoglycerol (n-C14:1) + Water => Glycerophosphoglycerol + proton + tetradecenoate (n-C14:1) | cytosol | - | 657308.3.peg.2663 | -
Lysophospholipase L1 (2-acylglycerophosphoglycerol, n-C16:0) | 1-Acyl-sn-glycero-3-phosphoglycerol (n-C16:0) + Water => Glycerophosphoglycerol + proton + Hexadecanoate (n-C16:0) | cytosol | - | 657308.3.peg.2663 | -
Lysophospholipase L1 (2-acylglycerophosphoglycerol, n-C16:1) | 1-Acyl-sn-glycero-3-phosphoglycerol (n-C16:1) + Water => Glycerophosphoglycerol + proton + Hexadecenoate (n-C16:1) | cytosol | - | 657308.3.peg.2663 | -
Lysophospholipase L1 (2-acylglycerophosphoglycerol, n-C18:0) | 1-Acyl-sn-glycero-3-phosphoglycerol (n-C18:0) + Water => Glycerophosphoglycerol + proton + octadecanoate (n-C18:0) | cytosol | - | 657308.3.peg.2663 | -
Lysophospholipase L1 (2-acylglycerophosphoglycerol, n-C18:1) | 1-Acyl-sn-glycero-3-phosphoglycerol (n-C18:1) + Water => Glycerophosphoglycerol + proton + octadecenoate (n-C18:1) | cytosol | - | 657308.3.peg.2663 | -
Lysophospholipase L2 (2-acylglycerophosphotidate, n-C12:0) | 2-dodecanoyl-sn-glycerol 3-phosphate + Water => laurate + Glycerol 3-phosphate + 2 proton | cytosol | 3.1.1.5 | 657308.3.peg.2663 | -
Lysophospholipase L2 (2-acylglycerophosphotidate, n-C14:0) | 2-tetradecanoyl-sn-glycerol 3-phosphate + Water => Glycerol 3-phosphate + 2 proton + tetradecanoate (n-C14:0) | cytosol | 3.1.1.5 | 657308.3.peg.2663 | -
Lysophospholipase L2 (2-acylglycerophosphotidate, n-C14:1) | 2-tetradec-7-enoyl-sn-glycerol 3-phosphate + Water => Glycerol 3-phosphate + 2 proton + tetradecenoate (n-C14:1) | cytosol | 3.1.1.5 | 657308.3.peg.2663 | -
Lysophospholipase L2 (2-acylglycerophosphotidate, n-C16:0) | 2-hexadecanoyl-sn-glycerol 3-phosphate + Water => Glycerol 3-phosphate + 2 proton + Hexadecanoate (n-C16:0) | cytosol | 3.1.1.5 | 657308.3.peg.2663 | -
Lysophospholipase L2 (2-acylglycerophosphotidate, n-C16:1) | 2-hexadec-9-enoyl-sn-glycerol 3-phosphate + Water => Glycerol 3-phosphate + 2 proton + Hexadecenoate (n-C16:1) | cytosol | - | 657308.3.peg.2663 | -
Lysophospholipase L2 (2-acylglycerophosphotidate, n-C18:0) | 2-octadecanoyl-sn-glycerol 3-phosphate + Water => Glycerol 3-phosphate + 2 proton + octadecanoate (n-C18:0) | cytosol | 3.1.1.5 | 657308.3.peg.2663 | -
Lysophospholipase L2 (2-acylglycerophosphotidate, n-C18:1) | 2-octadec-11-enoyl-sn-glycerol 3-phosphate + Water => Glycerol 3-phosphate + 2 proton + octadecenoate (n-C18:1) | cytosol | - | 657308.3.peg.2663 | -
Lysophospholipase L2 (2-acylglycerophosphoethanolamine, n-C12:0) | 2-Acyl-sn-glycero-3-phosphoethanolamine (n-C12:0) + Water => laurate + sn-Glycero-3-phosphoethanolamine + proton | cytosol | - | 657308.3.peg.2663 | -
Lysophospholipase L2 (2-acylglycerophosphoethanolamine, n-C14:0) | 2-Acyl-sn-glycero-3-phosphoethanolamine (n-C14:0) + Water => sn-Glycero-3-phosphoethanolamine + proton + tetradecanoate (n-C14:0) | cytosol | - | 657308.3.peg.2663 | -
Lysophospholipase L2 (2-acylglycerophosphoethanolamine, n-C14:1) | 2-Acyl-sn-glycero-3-phosphoethanolamine (n-C14:1) + Water => sn-Glycero-3-phosphoethanolamine + proton + tetradecenoate (n-C14:1) | cytosol | - | 657308.3.peg.2663 | -
Lysophospholipase L2 (2-acylglycerophosphoethanolamine, n-C16:0) | 2-Acyl-sn-glycero-3-phosphoethanolamine (n-C16:0) + Water => sn-Glycero-3-phosphoethanolamine + proton + Hexadecanoate (n-C16:0) | cytosol | 3.1.1.5 | 657308.3.peg.2663 | -
Lysophospholipase L2 (2-acylglycerophosphoethanolamine, n-C16:1) | 2-Acyl-sn-glycero-3-phosphoethanolamine (n-C16:1) + Water => sn-Glycero-3-phosphoethanolamine + proton + Hexadecenoate (n-C16:1) | cytosol | - | 657308.3.peg.2663 | -
Lysophospholipase L2 (2-acylglycerophosphoethanolamine, n-C18:0) | 2-Acyl-sn-glycero-3-phosphoethanolamine (n-C18:0) + Water => sn-Glycero-3-phosphoethanolamine + proton + octadecanoate (n-C18:0) | cytosol | 3.1.1.5 | 657308.3.peg.2663 | -
Lysophospholipase L2 (2-acylglycerophosphoethanolamine, n-C18:1) | 2-Acyl-sn-glycero-3-phosphoethanolamine (n-C18:1) + Water => sn-Glycero-3-phosphoethanolamine + proton + octadecenoate (n-C18:1) | cytosol | - | 657308.3.peg.2663 | -
Lysophospholipase L2 (2-acylglycerophosphoglycerol, n-C12:0) | 2-Acyl-sn-glycero-3-phosphoglycerol (n-C12:0) + Water => laurate + Glycerophosphoglycerol + proton | cytosol | - | 657308.3.peg.2663 | -
Lysophospholipase L2 (2-acylglycerophosphoglycerol, n-C14:0) | 2-Acyl-sn-glycero-3-phosphoglycerol (n-C14:0) + Water => Glycerophosphoglycerol + proton + tetradecanoate (n-C14:0) | cytosol | - | 657308.3.peg.2663 | -
Lysophospholipase L2 (2-acylglycerophosphoglycerol, n-C14:1) | 2-Acyl-sn-glycero-3-phosphoglycerol (n-C14:1) + Water => Glycerophosphoglycerol + proton + tetradecenoate (n-C14:1) | cytosol | - | 657308.3.peg.2663 | -
Lysophospholipase L2 (2-acylglycerophosphoglycerol, n-C16:0) | 2-Acyl-sn-glycero-3-phosphoglycerol (n-C16:0) + Water => Glycerophosphoglycerol + proton + Hexadecanoate (n-C16:0) | cytosol | - | 657308.3.peg.2663 | -
Lysophospholipase L2 (2-acylglycerophosphoglycerol, n-C16:1) | 2-Acyl-sn-glycero-3-phosphoglycerol (n-C16:1) + Water => Glycerophosphoglycerol + proton + Hexadecenoate (n-C16:1) | cytosol | - | 657308.3.peg.2663 | -
Lysophospholipase L2 (2-acylglycerophosphoglycerol, n-C18:0) | 2-Acyl-sn-glycero-3-phosphoglycerol (n-C18:0) + Water => Glycerophosphoglycerol + proton + octadecanoate (n-C18:0) | cytosol | - | 657308.3.peg.2663 | -
Lysophospholipase L2 (2-acylglycerophosphoglycerol, n-C18:1) | 2-Acyl-sn-glycero-3-phosphoglycerol (n-C18:1) + Water => Glycerophosphoglycerol + proton + octadecenoate (n-C18:1) | cytosol | - | 657308.3.peg.2663 | -

Genes: 657308.3.peg.1748, 657308.3.peg.3017, 657308.3.peg.351, 657308.3.peg.2522, 657308.3.peg.178, 657308.3.peg.214, 657308.3.peg.213, 657308.3.peg.2707, 657308.3.peg.2708, 657308.3.peg.2663, 657308.3.peg.12